Cardiolipin Biosynthesis CL(22:5(4Z,7Z,10Z,13Z,16Z)/16:1(9Z)/20:4(5Z,8Z,11Z,14Z)/20:5(5Z,8Z,11Z,14Z,17Z)) (SMP0316934)

Organism: Mus musculus
Category: Metabolite Pathway / Metabolic

Description:
Cardiolipin (CL) is an important component of the inner mitochondrial membrane where it constitutes about 20% of the total lipid composition. It is essential for the optimal function of numerous enzymes that are involved in mitochondrial energy metabolism (Wikipedia). Cardiolipin biosynthesis occurs mainly in the mitochondria, but there also exists an alternative synthesis route for CDP-diacylglycerol that takes place in the endoplasmic reticulum. This second route may supplement this pathway. All membrane-localized enzymes are coloured dark green in the image. First, dihydroxyacetone phosphate (or glycerone phosphate) from glycolysis is used by the cytosolic enzyme glycerol-3-phosphate dehydrogenase [NAD(+)] to synthesize sn-glycerol 3-phosphate. Second, the mitochondrial outer membrane enzyme glycerol-3-phosphate acyltransferase esterifies an acyl-group to the sn-1 position of sn-glycerol 3-phosphate to form 1-acyl-sn-glycerol 3-phosphate (lysophosphatidic acid or LPA). Third, the enzyme 1-acyl-sn-glycerol-3-phosphate acyltransferase converts LPA into phosphatidic acid (PA or 1,2-diacyl-sn-glycerol 3-phosphate) by esterifying an acyl-group to the sn-2 position of the glycerol backbone. PA is then transferred to the inner mitochondrial membrane to continue cardiolipin synthesis. Fourth, magnesium-dependent phosphatidate cytidylyltransferase catalyzes the conversion of PA into CDP-diacylglycerol. Fifth, CDP-diacylglycerol--glycerol-3-phosphate 3-phosphatidyltransferase synthesizes phosphatidylglycerophosphate (PGP). Sixth, phosphatidylglycerophosphatase and protein-tyrosine phosphatase dephosphorylates PGP to form phosphatidylglycerol (PG). Last, cardiolipin synthase catalyzes the synthesis of cardiolipin by transferring a phosphatidyl group from a second CDP-diacylglycerol to PG. It requires a divalent metal cation cofactor.

Reactions among these elements:
1. Dihydroxyacetone phosphate + NADH => Glycerol 3-phosphate + NAD; catalysed by Glycerol-3-phosphate dehydrogenase [NAD(+)], cytoplasmic (Gpd1)
2. Osbondoyl-CoA + Glycerol 3-phosphate => Coenzyme A + LysoPA(22:5(4Z,7Z,10Z,13Z,16Z)/0:0); catalysed by Glycerol-3-phosphate acyltransferase (Gpam)
3. LysoPA(22:5(4Z,7Z,10Z,13Z,16Z)/0:0) + Palmitoleyl-CoA => PA(22:5(4Z,7Z,10Z,13Z,16Z)/16:1(9Z)) + Coenzyme A; catalysed by 1-Acyl-sn-glycerol-3-phosphate acyltransferase epsilon (Agpat5)
4. Cytidine triphosphate + PA(22:5(4Z,7Z,10Z,13Z,16Z)/16:1(9Z)) => Pyrophosphate + CDP-DG(22:5(4Z,7Z,10Z,13Z,16Z)/16:1(9Z)); catalysed by Phosphatidate cytidylyltransferase 2 (Cds2)
5. CDP-DG(22:5(4Z,7Z,10Z,13Z,16Z)/16:1(9Z)) + Glycerol 3-phosphate => PGP(22:5(4Z,7Z,10Z,13Z,16Z)/16:1(9Z)) + Cytidine monophosphate; catalysed by CDP-diacylglycerol--glycerol-3-phosphate 3-phosphatidyltransferase, mitochondrial (Pgs1)

Proteins:
Glycerol-3-phosphate dehydrogenase [NAD(+)], cytoplasmic (Gpd1, P13707); Glycerol-3-phosphate dehydrogenase [NAD(+)], cytoplasmic (Gpd1, Q5DTS5); 1-Acyl-sn-glycerol-3-phosphate acyltransferase epsilon (Agpat5, Q9D1E8); 1-acyl-sn-glycerol-3-phosphate acyltransferase epsilon (Agpat5, Q8CGN6); Phosphatidate cytidylyltransferase 2 (Cds2, Q99L43); Phosphatidate cytidylyltransferase 2 (Cds2, Q6NSU1); CDP-diacylglycerol--glycerol-3-phosphate 3-phosphatidyltransferase, mitochondrial (Pgs1, Q8BHF7); CDP-diacylglycerol--glycerol-3-phosphate 3-phosphatidyltransferase, mitochondrial (Pgs1, Q8R4R7); Phosphatidylglycerophosphatase and protein-tyrosine phosphatase 1 (Ptpmt1, Q66GT5); Phosphatidylglycerophosphatase and protein-tyrosine phosphatase 1 (Ptpmt1, Q9D622); Glycerol-3-phosphate acyltransferase; Cardiolipin synthase

Genes in the diagram:
Gpam, Crls1

Metabolites:
CDP-DG(20:4(5Z,8Z,11Z,14Z)/20:5(5Z,8Z,11Z,14Z,17Z)); CDP-DG(22:5(4Z,7Z,10Z,13Z,16Z)/16:1(9Z)); Coenzyme A; Cytidine monophosphate; Cytidine triphosphate; Dihydroxyacetone phosphate; Glycerol 3-phosphate; Hydrogen Ion; LysoPA(22:5(4Z,7Z,10Z,13Z,16Z)/0:0); NAD; NADH; Osbondoyl-CoA; PA(22:5(4Z,7Z,10Z,13Z,16Z)/16:1(9Z)); Palmitoleyl-CoA; PG(16:0/16:0); PGP(22:5(4Z,7Z,10Z,13Z,16Z)/16:1(9Z)); Phosphate; Pyrophosphate; Water

References:
PMID 3027100, PMID 3755721, PMID 3015943, PMID 1721057, PMID 16682971, PMID 16141072